# Metabolic pathways - Agelaius tricolor (tricolored blackbird) (part 2 of 12)
KEGG pathway atrc01100
Organism: Agelaius tricolor (tricolored blackbird) (Eukaryotes > Animals > Birds > Passeriformes)
Projected from a reference pathway through KEGG orthologs, so not all of it need apply to this organism.
Only part of this genome's gene assignments is listed here.

[Citrate cycle (TCA cycle, Krebs cycle) (module M00009, complete in this genome)]
(1) Acetyl-CoA + Oxaloacetate <=> Citrate. Citrate + CoA <=> Acetyl-CoA + H2O + Oxaloacetate (R00351, EC 2.3.3.1). Catalysed by citrate synthase: CS (139586361).
(2) Citrate <=> Isocitrate. Citrate <=> cis-Aconitate + H2O (R01325, EC 4.2.1.3). Catalysed by aconitate hydratase: ACO2 (139588068), ACO1 (139588849). Then: Isocitrate <=> cis-Aconitate + H2O (R01900, EC 4.2.1.3). Catalysed by aconitate hydratase: ACO2, ACO1. Alternatively: Citrate <=> Isocitrate (R01324, EC 4.2.1.3). Catalysed by aconitate hydratase: ACO2, ACO1.
(3) Isocitrate <=> 2-Oxoglutarate. Isocitrate + NADP+ <=> Oxalosuccinate + NADPH + H+ (R01899, EC 1.1.1.42). Catalysed by isocitrate dehydrogenase: IDH1 (139593630), IDH2 (139596662). Then: Oxalosuccinate <=> 2-Oxoglutarate + CO2 (R00268, EC 1.1.1.42). Catalysed by isocitrate dehydrogenase: IDH1, IDH2. Alternatively: Isocitrate + NADP+ <=> 2-Oxoglutarate + CO2 + NADPH + H+ (R00267, EC 1.1.1.42). Catalysed by isocitrate dehydrogenase: IDH1, IDH2. Alternatively: Isocitrate + NAD+ <=> 2-Oxoglutarate + CO2 + NADH + H+ (R00709, EC 1.1.1.41). Catalysed by isocitrate dehydrogenase (NAD+): IDH3G (139587158), IDH3A (139596946), IDH3B (139604680).
(4) 2-Oxoglutarate + Enzyme N6-(lipoyl)lysine => [Dihydrolipoyllysine-residue succinyltransferase] S-succinyldihydrolipoyllysine. 2-Oxoglutarate + Thiamin diphosphate <=> 3-Carboxy-1-hydroxypropyl-ThPP + CO2 (R00621, EC 1.2.4.2). Catalysed by 2-oxoglutarate dehydrogenase E1 component: OGDH (139585179), OGDHL (139595491). Then: 3-Carboxy-1-hydroxypropyl-ThPP + Enzyme N6-(lipoyl)lysine <=> [Dihydrolipoyllysine-residue succinyltransferase] S-succinyldihydrolipoyllysine + Thiamin diphosphate (R03316, EC 1.2.4.2). Catalysed by 2-oxoglutarate dehydrogenase E1 component: OGDH, OGDHL. Alternatively: 2-Oxoglutarate + Enzyme N6-(lipoyl)lysine <=> [Dihydrolipoyllysine-residue succinyltransferase] S-succinyldihydrolipoyllysine + CO2 (R01700, EC 1.2.4.2). Catalysed by 2-oxoglutarate dehydrogenase E1 component: OGDH, OGDHL.
(5) [Dihydrolipoyllysine-residue succinyltransferase] S-succinyldihydrolipoyllysine => Succinyl-CoA + Enzyme N6-(dihydrolipoyl)lysine. Succinyl-CoA + Enzyme N6-(dihydrolipoyl)lysine <=> CoA + [Dihydrolipoyllysine-residue succinyltransferase] S-succinyldihydrolipoyllysine (R02570, EC 2.3.1.61). Catalysed by 2-oxoglutarate dehydrogenase E2 component (dihydrolipoamide succinyltransferase): DLST (139589921).
(6) Enzyme N6-(dihydrolipoyl)lysine <=> Enzyme N6-(lipoyl)lysine. Enzyme N6-(dihydrolipoyl)lysine + NAD+ <=> Enzyme N6-(lipoyl)lysine + NADH + H+ (R07618, EC 1.8.1.4). Catalysed by dihydrolipoyl dehydrogenase: DLD (139588477).
(7) Succinyl-CoA <=> Succinate. GTP + Succinate + CoA <=> GDP + Orthophosphate + Succinyl-CoA (R00432, EC 6.2.1.4). Catalysed by succinyl-CoA synthetase alpha subunit: SUCLG1 (139599705); succinyl-CoA synthetase beta subunit: SUCLG2 (139595776), SUCLA2 (139600251). Alternatively: ITP + Succinate + CoA <=> IDP + Orthophosphate + Succinyl-CoA (R00727, EC 6.2.1.4). Catalysed by succinyl-CoA synthetase alpha subunit: SUCLG1; succinyl-CoA synthetase beta subunit: SUCLG2, SUCLA2.
(8) Succinate <=> Fumarate. Quinone + Succinate <=> Hydroquinone + Fumarate (R02164, EC 1.3.5.1). Catalysed by succinate dehydrogenase (ubiquinone) flavoprotein subunit: SDHA (139604279); succinate dehydrogenase (ubiquinone) iron-sulfur subunit: SDHB (139600753); succinate dehydrogenase (ubiquinone) cytochrome b560 subunit: SDHC (139585021); succinate dehydrogenase (ubiquinone) membrane anchor subunit: SDHD (139601056).
(9) Fumarate <=> (S)-Malate. (S)-Malate <=> Fumarate + H2O (R01082, EC 4.2.1.2). Catalysed by fumarate hydratase, class II: FH (139604285).
(10) (S)-Malate <=> Oxaloacetate. (S)-Malate + NAD+ <=> Oxaloacetate + NADH + H+ (R00342, EC 1.1.1.37). Catalysed by malate dehydrogenase: MDH1 (139588841); malate dehydrogenase: MDH2 (139599967).

[Pentose phosphate pathway (Pentose phosphate cycle) (module M00004, complete in this genome)]
(1) beta-D-Glucose 6-phosphate <=> D-Glucono-1,5-lactone 6-phosphate. beta-D-Glucose 6-phosphate + NADP+ <=> D-Glucono-1,5-lactone 6-phosphate + NADPH + H+ (R02736, EC 1.1.1.363, 1.1.1.49). Catalysed by glucose-6-phosphate 1-dehydrogenase: G6PD (139586233); hexose-6-phosphate dehydrogenase: H6PD (139600630). Alternatively: beta-D-Glucose 6-phosphate + NAD+ <=> D-Glucono-1,5-lactone 6-phosphate + NADH + H+ (R10907, EC 1.1.1.363). Catalysed by glucose-6-phosphate 1-dehydrogenase: G6PD.
(2) D-Glucono-1,5-lactone 6-phosphate <=> 6-Phospho-D-gluconate. D-Glucono-1,5-lactone 6-phosphate + H2O <=> 6-Phospho-D-gluconate (R02035, EC 3.1.1.31). Catalysed by 6-phosphogluconolactonase: PGLS (139586379); hexose-6-phosphate dehydrogenase: H6PD.
(3) 6-Phospho-D-gluconate <=> D-Ribulose 5-phosphate. 6-Phospho-D-gluconate + NADP+ <=> D-Ribulose 5-phosphate + CO2 + NADPH + H+ (R01528, EC 1.1.1.44). Catalysed by 6-phosphogluconate dehydrogenase: PGD (139600591). Alternatively: 6-Phospho-D-gluconate + NAD+ <=> D-Ribulose 5-phosphate + CO2 + NADH + H+ (R10221, EC 1.1.1.343). Catalysed by 6-phosphogluconate dehydrogenase: PGD.
(4) D-Ribulose 5-phosphate <=> D-Xylulose 5-phosphate (R01529, EC 5.1.3.1). Catalysed by ribulose-phosphate 3-epimerase: RPE (139593484).
(5) From the product of step 3: D-Ribulose 5-phosphate <=> D-Ribose 5-phosphate. D-Ribose 5-phosphate <=> D-Ribulose 5-phosphate (R01056, EC 5.3.1.6). Catalysed by ribose 5-phosphate isomerase A: RPIA (139599722).
(6) D-Ribose 5-phosphate + D-Xylulose 5-phosphate <=> Sedoheptulose 7-phosphate + D-Glyceraldehyde 3-phosphate. Sedoheptulose 7-phosphate + D-Glyceraldehyde 3-phosphate <=> D-Ribose 5-phosphate + D-Xylulose 5-phosphate (R01641, EC 2.2.1.1). Catalysed by transketolase: TKT (139595931).
(7) Sedoheptulose 7-phosphate + D-Glyceraldehyde 3-phosphate <=> D-Erythrose 4-phosphate + D-Fructose 6-phosphate (R08575, EC 2.2.1.2). Catalysed by transaldolase: TALDO1 (139590403).
(8) D-Erythrose 4-phosphate + D-Xylulose 5-phosphate <=> D-Fructose 6-phosphate + D-Glyceraldehyde 3-phosphate. D-Fructose 6-phosphate + D-Glyceraldehyde 3-phosphate <=> D-Erythrose 4-phosphate + D-Xylulose 5-phosphate (R01067, EC 2.2.1.1). Catalysed by transketolase: TKT.
(9) D-Fructose 6-phosphate <=> alpha-D-Glucose 6-phosphate. alpha-D-Glucose 6-phosphate <=> D-Fructose 6-phosphate (R13199, EC 5.3.1.9). Catalysed by glucose-6-phosphate isomerase: GPI (139596186).
(10) alpha-D-Glucose 6-phosphate <=> beta-D-Glucose 6-phosphate (R02739, EC 5.3.1.9). Catalysed by glucose-6-phosphate isomerase: GPI.

[Glycolysis (Embden-Meyerhof pathway), glucose => pyruvate (module M00001, complete in this genome)]
(1) alpha-D-Glucose <=> alpha-D-Glucose 6-phosphate. ATP + alpha-D-Glucose <=> ADP + alpha-D-Glucose 6-phosphate (R01786, EC 2.7.1.2). Catalysed by glucokinase: GCK (139585218). Alternatively: alpha-D-Glucose + ADP <=> alpha-D-Glucose 6-phosphate + AMP (R09085, EC 2.7.1.147). Catalysed by ADP-dependent glucokinase: ADPGK (139597017).
(2) alpha-D-Glucose 6-phosphate <=> D-Fructose 6-phosphate. Reaction R13199 (GPI), as in step 9 of module M00004.
(3) D-Fructose 6-phosphate <=> D-Fructose 1,6-bisphosphate. ATP + D-Fructose 6-phosphate <=> ADP + D-Fructose 1,6-bisphosphate (R00756, EC 2.7.1.11). Catalysed by 6-phosphofructokinase 1: PFKM (139586054), PFKP (139590840), PFKL (139594822).
(4) D-Fructose 1,6-bisphosphate <=> Glycerone phosphate + D-Glyceraldehyde 3-phosphate (R01068, EC 4.1.2.13). Catalysed by fructose-bisphosphate aldolase, class I: ALDOC (139599910), 139604586.
(5) Glycerone phosphate <=> D-Glyceraldehyde 3-phosphate. D-Glyceraldehyde 3-phosphate <=> Glycerone phosphate (R01015, EC 5.3.1.1). Catalysed by triosephosphate isomerase (TIM): TPI1 (139592834).
(6) D-Glyceraldehyde 3-phosphate <=> 3-Phospho-D-glyceroyl phosphate. D-Glyceraldehyde 3-phosphate + Orthophosphate + NAD+ <=> 3-Phospho-D-glyceroyl phosphate + NADH + H+ (R01061, EC 1.2.1.12). Catalysed by glyceraldehyde 3-phosphate dehydrogenase (phosphorylating): GAPDH (139592850).
(7) 3-Phospho-D-glyceroyl phosphate <=> 3-Phospho-D-glycerate. ATP + 3-Phospho-D-glycerate <=> ADP + 3-Phospho-D-glyceroyl phosphate (R01512, EC 2.7.2.3). Catalysed by phosphoglycerate kinase: PGK1 (139597402).
(8) 3-Phospho-D-glycerate <=> 2-Phospho-D-glycerate. 2-Phospho-D-glycerate <=> 3-Phospho-D-glycerate (R01518, EC 5.4.2.11). Catalysed by 2,3-bisphosphoglycerate-dependent phosphoglycerate mutase: PGAM1 (139599198); bisphosphoglycerate/phosphoglycerate mutase: BPGM (139587693).
(9) 2-Phospho-D-glycerate <=> Phosphoenolpyruvate. 2-Phospho-D-glycerate <=> Phosphoenolpyruvate + H2O (R00658, EC 4.2.1.11). Catalysed by enolase 1/2/3: ENO2 (139592832), ENO1 (139600624); enolase 4: ENO4 (139599045).
(10) Phosphoenolpyruvate <=> Pyruvate. ATP + Pyruvate <=> ADP + Phosphoenolpyruvate (R00200, EC 2.7.1.40). Catalysed by pyruvate kinase: PKM (139597023).

[De novo purine biosynthesis, PRPP + glutamine => IMP (module M00048, complete in this genome)]
(1) 5-Phospho-alpha-D-ribose 1-diphosphate + L-Glutamine <=> 5-Phosphoribosylamine. 5-Phosphoribosylamine + Diphosphate + L-Glutamate <=> L-Glutamine + 5-Phospho-alpha-D-ribose 1-diphosphate + H2O (R01072, EC 2.4.2.14). Catalysed by amidophosphoribosyltransferase: PPAT (139592434).
(2) 5-Phosphoribosylamine <=> 5'-Phosphoribosylglycinamide. ATP + 5-Phosphoribosylamine + Glycine <=> ADP + Orthophosphate + 5'-Phosphoribosylglycinamide (R04144, EC 6.3.4.13). Catalysed by phosphoribosylamine--glycine ligase / phosphoribosylglycinamide formyltransferase / phosphoribosylformylglycinamidine cyclo-ligase: GART (139591482), 139591888.
(3) 5'-Phosphoribosylglycinamide <=> 5'-Phosphoribosyl-N-formylglycinamide. 10-Formyltetrahydrofolate + 5'-Phosphoribosylglycinamide <=> Tetrahydrofolate + 5'-Phosphoribosyl-N-formylglycinamide (R04325, EC 2.1.2.2). Catalysed by phosphoribosylamine--glycine ligase / phosphoribosylglycinamide formyltransferase / phosphoribosylformylglycinamidine cyclo-ligase: GART, 139591888.
(4) 5'-Phosphoribosyl-N-formylglycinamide <=> 2-(Formamido)-N1-(5'-phosphoribosyl)acetamidine. ATP + 5'-Phosphoribosyl-N-formylglycinamide + L-Glutamine + H2O <=> ADP + Orthophosphate + 2-(Formamido)-N1-(5'-phosphoribosyl)acetamidine + L-Glutamate (R04463, EC 6.3.5.3). Catalysed by phosphoribosylformylglycinamidine synthase: PFAS (139586691).
(5) 2-(Formamido)-N1-(5'-phosphoribosyl)acetamidine <=> Aminoimidazole ribotide. ATP + 2-(Formamido)-N1-(5'-phosphoribosyl)acetamidine <=> ADP + Orthophosphate + Aminoimidazole ribotide (R04208, EC 6.3.3.1). Catalysed by phosphoribosylamine--glycine ligase / phosphoribosylglycinamide formyltransferase / phosphoribosylformylglycinamidine cyclo-ligase: GART, 139591888.
(6) Aminoimidazole ribotide <=> 5-Carboxyamino-1-(5-phospho-D-ribosyl)imidazole. Reaction R07404.
(7) 5-Carboxyamino-1-(5-phospho-D-ribosyl)imidazole <=> 1-(5-Phospho-D-ribosyl)-5-amino-4-imidazolecarboxylate. Reaction R07405.
* Alternative to steps 6-7: Aminoimidazole ribotide <=> 1-(5-Phospho-D-ribosyl)-5-amino-4-imidazolecarboxylate. 1-(5-Phospho-D-ribosyl)-5-amino-4-imidazolecarboxylate <=> Aminoimidazole ribotide + CO2 (R04209, EC 4.1.1.21). Catalysed by phosphoribosylaminoimidazole carboxylase / phosphoribosylaminoimidazole-succinocarboxamide synthase: PAICS (139592432).
(8) 1-(5-Phospho-D-ribosyl)-5-amino-4-imidazolecarboxylate <=> 1-(5'-Phosphoribosyl)-5-amino-4-(N-succinocarboxamide)-imidazole. ATP + 1-(5-Phospho-D-ribosyl)-5-amino-4-imidazolecarboxylate + L-Aspartate <=> ADP + Orthophosphate + 1-(5'-Phosphoribosyl)-5-amino-4-(N-succinocarboxamide)-imidazole (R04591, EC 6.3.2.6). Catalysed by phosphoribosylaminoimidazole carboxylase / phosphoribosylaminoimidazole-succinocarboxamide synthase: PAICS.
(9) 1-(5'-Phosphoribosyl)-5-amino-4-(N-succinocarboxamide)-imidazole <=> 1-(5'-Phosphoribosyl)-5-amino-4-imidazolecarboxamide. 1-(5'-Phosphoribosyl)-5-amino-4-(N-succinocarboxamide)-imidazole <=> Fumarate + 1-(5'-Phosphoribosyl)-5-amino-4-imidazolecarboxamide (R04559, EC 4.3.2.2). Catalysed by adenylosuccinate lyase: ADSL (139588052).
(10) 1-(5'-Phosphoribosyl)-5-amino-4-imidazolecarboxamide <=> 1-(5'-Phosphoribosyl)-5-formamido-4-imidazolecarboxamide. 10-Formyltetrahydrofolate + 1-(5'-Phosphoribosyl)-5-amino-4-imidazolecarboxamide <=> Tetrahydrofolate + 1-(5'-Phosphoribosyl)-5-formamido-4-imidazolecarboxamide (R04560, EC 2.1.2.3). Catalysed by phosphoribosylaminoimidazolecarboxamide formyltransferase / IMP cyclohydrolase: ATIC (139593470).
(11) 1-(5'-Phosphoribosyl)-5-formamido-4-imidazolecarboxamide <=> IMP. IMP + H2O <=> 1-(5'-Phosphoribosyl)-5-formamido-4-imidazolecarboxamide (R01127, EC 3.5.4.10). Catalysed by phosphoribosylaminoimidazolecarboxamide formyltransferase / IMP cyclohydrolase: ATIC.

[Lysine degradation, lysine => saccharopine => acetoacetyl-CoA (module M00032, complete in this genome)]
(1) L-Lysine <=> N6-(L-1,3-Dicarboxypropyl)-L-lysine. N6-(L-1,3-Dicarboxypropyl)-L-lysine + NADP+ + H2O <=> L-Lysine + 2-Oxoglutarate + NADPH + H+ (R00716, EC 1.5.1.8). Catalysed by alpha-aminoadipic semialdehyde synthase: AASS (139588412).
(2) N6-(L-1,3-Dicarboxypropyl)-L-lysine <=> L-2-Aminoadipate 6-semialdehyde. N6-(L-1,3-Dicarboxypropyl)-L-lysine + NAD+ + H2O <=> L-Glutamate + L-2-Aminoadipate 6-semialdehyde + NADH + H+ (R02313, EC 1.5.1.9). Catalysed by alpha-aminoadipic semialdehyde synthase: AASS.
(3) L-2-Aminoadipate 6-semialdehyde <=> L-2-Aminoadipate. L-2-Aminoadipate 6-semialdehyde + NAD+ + H2O <=> L-2-Aminoadipate + NADH + H+ (R03102, EC 1.2.1.31). Catalysed by aldehyde dehydrogenase family 7 member A1: ALDH7A1 (139588751). Alternatively: L-2-Aminoadipate 6-semialdehyde + NADP+ + H2O <=> L-2-Aminoadipate + NADPH + H+ (R03103, EC 1.2.1.31). Catalysed by aldehyde dehydrogenase family 7 member A1: ALDH7A1.
(4) L-2-Aminoadipate <=> 2-Oxoadipate. L-2-Aminoadipate + 2-Oxoglutarate <=> 2-Oxoadipate + L-Glutamate (R01939, EC 2.6.1.39). Catalysed by kynurenine/2-aminoadipate aminotransferase: AADAT (139592344).
(5) 2-Oxoadipate + Enzyme N6-(lipoyl)lysine => [Dihydrolipoyllysine-residue succinyltransferase] S-glutaryldihydrolipoyllysine. 2-Oxoadipate + Enzyme N6-(lipoyl)lysine <=> [Dihydrolipoyllysine-residue succinyltransferase] S-glutaryldihydrolipoyllysine + CO2 (R01940, EC 1.2.4.-). Catalysed by 2-oxoadipate dehydrogenase E1 component: DHTKD1 (139588562). Alternatively: 2-Oxoadipate + Thiamin diphosphate <=> 4-Carboxy-1-hydroxybutyryl-ThPP + CO2 (R13166, EC 1.2.4.-). Catalysed by 2-oxoadipate dehydrogenase E1 component: DHTKD1. Then: 4-Carboxy-1-hydroxybutyryl-ThPP + Enzyme N6-(lipoyl)lysine <=> [Dihydrolipoyllysine-residue succinyltransferase] S-glutaryldihydrolipoyllysine + Thiamin diphosphate (R13167, EC 1.2.4.-). Catalysed by 2-oxoadipate dehydrogenase E1 component: DHTKD1.
(6) [Dihydrolipoyllysine-residue succinyltransferase] S-glutaryldihydrolipoyllysine => Glutaryl-CoA. Glutaryl-CoA + Enzyme N6-(dihydrolipoyl)lysine <=> CoA + [Dihydrolipoyllysine-residue succinyltransferase] S-glutaryldihydrolipoyllysine (R02571, EC 2.3.1.61). Catalysed by 2-oxoglutarate dehydrogenase E2 component (dihydrolipoamide succinyltransferase): DLST.
* Alternative to steps 5-6: 2-Oxoadipate <=> Glutaryl-CoA. 2-Oxoadipate + CoA + NAD+ <=> Glutaryl-CoA + CO2 + NADH + H+ (R01933, EC 1.2.1.-). Catalysed by dihydrolipoyl dehydrogenase: DLD; 2-oxoglutarate dehydrogenase E2 component (dihydrolipoamide succinyltransferase): DLST; 2-oxoadipate dehydrogenase E1 component: DHTKD1.
(7) New starting compound: Enzyme N6-(dihydrolipoyl)lysine <=> Enzyme N6-(lipoyl)lysine. Reaction R07618 (DLD), as in step 6 of module M00009.
(8) From the product of step 6: Glutaryl-CoA <=> Crotonoyl-CoA. Glutaryl-CoA + Electron-transferring flavoprotein <=> Crotonoyl-CoA + Reduced electron-transferring flavoprotein + CO2 (R02488, EC 1.3.8.6). Catalysed by glutaryl-CoA dehydrogenase: GCDH (139585908).
(9) Crotonoyl-CoA <=> (S)-3-Hydroxybutanoyl-CoA. Reaction R03026 (ECHS1, EHHADH, HADHA), as in step 26 of module M00087.
(10) (S)-3-Hydroxybutanoyl-CoA <=> Acetoacetyl-CoA. Reaction R01975 (HADH, EHHADH), as in step 27 of module M00087.

[Methionine salvage pathway (module M00034, complete in this genome)]
(1) L-Methionine <=> S-Adenosyl-L-methionine. Orthophosphate + Diphosphate + S-Adenosyl-L-methionine <=> ATP + L-Methionine + H2O (R00177, EC 2.5.1.6). Catalysed by S-adenosylmethionine synthetase: MAT2A (139585219), MAT1A (139595503), MAT2B (139597626).
(2) S-Adenosyl-L-methionine <=> S-Adenosylmethioninamine. S-Adenosyl-L-methionine + H+ <=> S-Adenosylmethioninamine + CO2 (R00178, EC 4.1.1.50). Catalysed by S-adenosylmethionine decarboxylase: AMD1 (139595392).
(3) S-Adenosylmethioninamine <=> 5'-Methylthioadenosine. S-Adenosylmethioninamine + Putrescine <=> 5'-Methylthioadenosine + Spermidine (R01920, EC 2.5.1.16). Catalysed by spermidine synthase: SRM (139600600).
(4) 5'-Methylthioadenosine <=> 5-Methylthio-D-ribose. Reaction R01401.
(5) 5-Methylthio-D-ribose <=> S-Methyl-5-thio-D-ribose 1-phosphate. Reaction R04143.
* Alternative to steps 4-5: 5'-Methylthioadenosine <=> S-Methyl-5-thio-D-ribose 1-phosphate. 5'-Methylthioadenosine + Orthophosphate <=> Adenine + S-Methyl-5-thio-D-ribose 1-phosphate (R01402, EC 2.4.2.28). Catalysed by 5'-methylthioadenosine phosphorylase: MTAP (139588853); purine-nucleoside/S-methyl-5'-thioadenosine phosphorylase / adenosine deaminase: LACC1 (139600311).
(6) S-Methyl-5-thio-D-ribose 1-phosphate <=> S-Methyl-5-thio-D-ribulose 1-phosphate (R04420, EC 5.3.1.23). Catalysed by methylthioribose-1-phosphate isomerase: MRI1 (139587086).
(7) S-Methyl-5-thio-D-ribulose 1-phosphate <=> 2,3-Diketo-5-methylthiopentyl-1-phosphate. S-Methyl-5-thio-D-ribulose 1-phosphate <=> 2,3-Diketo-5-methylthiopentyl-1-phosphate + H2O (R07392, EC 4.2.1.109). Catalysed by methylthioribulose-1-phosphate dehydratase: APIP (139590246).
(8) 2,3-Diketo-5-methylthiopentyl-1-phosphate <=> 2-Hydroxy-3-keto-5-methylthiopentenyl-1-phosphate. Reaction R07393.
(9) 2-Hydroxy-3-keto-5-methylthiopentenyl-1-phosphate <=> 1,2-Dihydroxy-5-(methylthio)pent-1-en-3-one. Reaction R07394.
* Alternative to steps 8-9: 2,3-Diketo-5-methylthiopentyl-1-phosphate <=> 1,2-Dihydroxy-5-(methylthio)pent-1-en-3-one. 2,3-Diketo-5-methylthiopentyl-1-phosphate + H2O <=> 1,2-Dihydroxy-5-(methylthio)pent-1-en-3-one + Orthophosphate (R07395, EC 3.1.3.77). Catalysed by enolase-phosphatase E1: ENOPH1 (139592118).
(10) 1,2-Dihydroxy-5-(methylthio)pent-1-en-3-one <=> 4-Methylthio-2-oxobutanoic acid. 1,2-Dihydroxy-5-(methylthio)pent-1-en-3-one + Oxygen <=> 4-Methylthio-2-oxobutanoic acid + Formate (R07364, EC 1.13.11.54). Catalysed by 1,2-dihydroxy-3-keto-5-methylthiopentene dioxygenase: ADI1 (139596812).
(11) 4-Methylthio-2-oxobutanoic acid <=> L-Methionine. 4-Methylthio-2-oxobutanoic acid + L-Glutamate <=> L-Methionine + 2-Oxoglutarate (R07396, EC 2.6.1.5). Catalysed by tyrosine aminotransferase: TAT (139596552).

[Leucine degradation, leucine => acetoacetate + acetyl-CoA (module M00036, complete in this genome)]
(1) L-Leucine <=> 4-Methyl-2-oxopentanoate. L-Leucine + 2-Oxoglutarate <=> 4-Methyl-2-oxopentanoate + L-Glutamate (R01090, EC 2.6.1.42). Catalysed by branched-chain amino acid aminotransferase: BCAT1 (139585305), 139586740.
(2) 4-Methyl-2-oxopentanoate + Enzyme N6-(lipoyl)lysine => [Dihydrolipoyllysine-residue (2-methylpropanoyl)transferase] S-(3-methylbutanoyl)dihydrolipoyllysine. 4-Methyl-2-oxopentanoate + Thiamin diphosphate <=> 3-Methyl-1-hydroxybutyl-ThPP + CO2 (R07601, EC 1.2.4.4). Catalysed by 2-oxoisovalerate dehydrogenase E1 component subunit alpha: BCKDHA (139585778); 2-oxoisovalerate dehydrogenase E1 component subunit beta: BCKDHB (139598146). Then: 3-Methyl-1-hydroxybutyl-ThPP + Enzyme N6-(lipoyl)lysine <=> [Dihydrolipoyllysine-residue (2-methylpropanoyl)transferase] S-(3-methylbutanoyl)dihydrolipoyllysine + Thiamin diphosphate (R07602, EC 1.2.4.4). Catalysed by 2-oxoisovalerate dehydrogenase E1 component subunit alpha: BCKDHA; 2-oxoisovalerate dehydrogenase E1 component subunit beta: BCKDHB.
(3) [Dihydrolipoyllysine-residue (2-methylpropanoyl)transferase] S-(3-methylbutanoyl)dihydrolipoyllysine <=> 3-Methylbutanoyl-CoA + Enzyme N6-(dihydrolipoyl)lysine. 3-Methylbutanoyl-CoA + Enzyme N6-(dihydrolipoyl)lysine <=> CoA + [Dihydrolipoyllysine-residue (2-methylpropanoyl)transferase] S-(3-methylbutanoyl)dihydrolipoyllysine (R04097, EC 2.3.1.168). Catalysed by 2-oxoisovalerate dehydrogenase E2 component (dihydrolipoyl transacylase): DBT (139594281).
(4) Enzyme N6-(dihydrolipoyl)lysine <=> Enzyme N6-(lipoyl)lysine. Reaction R07618 (DLD), as in step 6 of module M00009.
(5) From the product of step 3: 3-Methylbutanoyl-CoA <=> 3-Methylcrotonyl-CoA. 3-Methylbutanoyl-CoA + FAD <=> 3-Methylcrotonyl-CoA + FADH2 (R04095, EC 1.3.8.4, 1.3.8.7). Catalysed by acyl-CoA dehydrogenase: ACADM; isovaleryl-CoA dehydrogenase: IVD (139590441).
(6) 3-Methylcrotonyl-CoA <=> 3-Methylglutaconyl-CoA. ATP + 3-Methylcrotonyl-CoA + HCO3- <=> ADP + Orthophosphate + 3-Methylglutaconyl-CoA (R04138, EC 6.4.1.4). Catalysed by 3-methylcrotonyl-CoA carboxylase alpha subunit: MCCC1 (139595073); 3-methylcrotonyl-CoA carboxylase beta subunit: MCCC2 (139588856), 139594604.
(7) 3-Methylglutaconyl-CoA <=> (S)-3-Hydroxy-3-methylglutaryl-CoA. (S)-3-Hydroxy-3-methylglutaryl-CoA <=> 3-Methylglutaconyl-CoA + H2O (R02085, EC 4.2.1.18). Catalysed by methylglutaconyl-CoA hydratase: AUH (139588922).
(8) (S)-3-Hydroxy-3-methylglutaryl-CoA <=> Acetoacetate. (S)-3-Hydroxy-3-methylglutaryl-CoA <=> Acetyl-CoA + Acetoacetate (R01360, EC 4.1.3.4). Catalysed by hydroxymethylglutaryl-CoA lyase: HMGCLL1 (139597400), HMGCL (139602919).

[N-glycan biosynthesis, complex type (module M00075, complete in this genome)]
(1) (GlcNAc)3 (Man)5 (Asn)1 <=> (GlcNAc)3 (Man)3 (Asn)1. G00013 + 2 H2O <=> G00014 + 2 alpha-D-Mannose (R05984, EC 3.2.1.114). Catalysed by alpha-mannosidase II: MAN2A2 (139596640), MAN2A1 (139600408).
(2) (GlcNAc)3 (Man)3 (Asn)1 <=> (GlcNAc)4 (Man)3 (Asn)1. UDP-N-acetyl-D-glucosamine + G00014 <=> UDP + G00015 (R05985, EC 2.4.1.143). Catalysed by alpha-1,6-mannosyl-glycoprotein beta-1,2-N-acetylglucosaminyltransferase: MGAT2 (139589593).
(3) (GlcNAc)4 (Man)3 (Asn)1 <=> (GlcNAc)5 (Man)3 (Asn)1. UDP-N-acetyl-D-glucosamine + G00015 <=> UDP + G00019 (R05986, EC 2.4.1.144). Catalysed by beta-1,4-mannosyl-glycoprotein beta-1,4-N-acetylglucosaminyltransferase: MGAT3 (139588041).
(4) From the product of step 2: (GlcNAc)4 (Man)3 (Asn)1 <=> (GlcNAc)5 (Man)3 (Asn)1. UDP-N-acetyl-D-glucosamine + G00015 <=> UDP + G00020 (R05987, EC 2.4.1.145). Catalysed by alpha-1,3-mannosylglycoprotein beta-1,4-N-acetylglucosaminyltransferase A/B: MGAT4A (139591789), MGAT4B (139597714), MGAT4D (139602526).
(5) (GlcNAc)5 (Man)3 (Asn)1 <=> (GlcNAc)6 (Man)3 (Asn)1. UDP-N-acetyl-D-glucosamine + G00020 <=> UDP + G00021 (R05991, EC 2.4.1.155). Catalysed by alpha-1,3(6)-mannosylglycoprotein beta-1,6-N-acetyl-glucosaminyltransferase: MGAT5 (139593907); mannosyl alpha-1,6-glycoprotein beta-1,6-N-acetyl-glucosaminyltransferase, isozyme B: MGAT5B (139602591).
(6) (GlcNAc)6 (Man)3 (Asn)1 <=> (GlcNAc)7 (Man)3 (Asn)1. UDP-N-acetyl-D-glucosamine + G00021 <=> UDP + G00022 (R05992, EC 2.4.1.201). Catalysed by alpha-1,3-mannosylglycoprotein beta-1,4-N-acetylglucosaminyltransferase C: MGAT4C (139588230), 139601409.
(7) From the product of step 2: (GlcNAc)4 (Man)3 (Asn)1 <=> Core fucose. GDP-L-fucose + G00015 <=> GDP + Core fucose (R05988, EC 2.4.1.68). Catalysed by glycoprotein 6-alpha-L-fucosyltransferase: FUT8 (139590215).
(8) Core fucose <=> (Gal)2 (GlcNAc)4 (LFuc)1 (Man)3 (Asn)1. 2 UDP-D-galactose + Core fucose <=> 2 UDP + G00017 (R05989, EC 2.4.1.38). Catalysed by beta-1,4-galactosyltransferase 1: B4GALT1 (139588835); beta-1,4-galactosyltransferase 2: B4GALT2 (139594430); beta-1,4-galactosyltransferase 3: B4GALT3 (139584931), 139592913.
(9) (Gal)2 (GlcNAc)4 (LFuc)1 (Man)3 (Asn)1 <=> DS 3. 2 CMP-N-acetylneuraminate + G00017 <=> 2 CMP + DS 3 (R05990, EC 2.4.3.1). Catalysed by beta-galactoside alpha-2,6-sialyltransferase (sialyltransferase 1): ST6GAL1 (139594749).

[Adenine ribonucleotide degradation, AMP => Urate (module M00958, complete in this genome)]
(1) AMP <=> IMP. AMP + H2O <=> IMP + Ammonia (R00181, EC 3.5.4.6). Catalysed by AMP deaminase: AMPD3 (139590385), AMPD2 (139601119), AMPD1 (139601184).
(2) IMP <=> Inosine. IMP + H2O <=> Inosine + Orthophosphate (R01126, EC 3.1.3.5). Catalysed by 5'-nucleotidase: 139585182, 139590291, NT5C1B (139596241), NT5M (139598007), NT5C2 (139599146), NT5C (139602708), NT5C1A (139602875); 5'-nucleotidase: NT5E (139597879).
(3) From the substrate of step 1: AMP <=> Adenosine. AMP + H2O <=> Adenosine + Orthophosphate (R00183, EC 3.1.3.5). Catalysed by 5'-nucleotidase: 139585182, 139590291, NT5C1B, NT5M, NT5C2, NT5C, NT5C1A; 5'-nucleotidase: NT5E.
(4) Adenosine <=> Inosine. Adenosine + H2O <=> Inosine + Ammonia (R01560, EC 3.5.4.4). Catalysed by adenosine deaminase: ADA (139599516); purine-nucleoside/S-methyl-5'-thioadenosine phosphorylase / adenosine deaminase: LACC1; adenosine deaminase CECR1: ADA2 (139587714).
(5) Inosine <=> Hypoxanthine. Inosine + Orthophosphate <=> Hypoxanthine + alpha-D-Ribose 1-phosphate (R01863, EC 2.4.2.1). Catalysed by purine-nucleoside phosphorylase: PNP (139586674), 139596123; purine-nucleoside/S-methyl-5'-thioadenosine phosphorylase / adenosine deaminase: LACC1.
(6) Hypoxanthine <=> Xanthine. Hypoxanthine + NAD+ + H2O <=> Xanthine + NADH + H+ (R01768, EC 1.17.1.4). Catalysed by xanthine dehydrogenase/oxidase: XDH (139587317). Alternatively: Hypoxanthine + Oxygen + H2O <=> Xanthine + Hydrogen peroxide (R01769, EC 1.17.3.2). Catalysed by xanthine dehydrogenase/oxidase: XDH.
(7) Xanthine <=> Urate. Xanthine + NAD+ + H2O <=> Urate + NADH + H+ (R02103, EC 1.17.1.4). Catalysed by xanthine dehydrogenase/oxidase: XDH. Alternatively: Xanthine + H2O + Oxygen <=> Urate + Hydrogen peroxide (R02107, EC 1.17.3.2). Catalysed by xanthine dehydrogenase/oxidase: XDH.

[Deoxyribonucleotide biosynthesis, ADP/GDP/CDP/UDP => dATP/dGTP/dCTP/dUTP (module M00053, complete in this genome)]
(1) ADP <=> dADP. dADP + Thioredoxin disulfide + H2O <=> Thioredoxin + ADP (R02017, EC 1.17.4.1). Catalysed by ribonucleoside-diphosphate reductase subunit M1: RRM1 (139591455); ribonucleoside-diphosphate reductase subunit M2: RRM2B (139587304), RRM2 (139596553).
(2) dADP <=> dATP. ATP + dADP <=> ADP + dATP (R01137, EC 2.7.4.6). Catalysed by adenylate/nucleoside-diphosphate kinase: AK9 (139595538).
(3) New starting compound: GDP <=> dGDP. dGDP + Thioredoxin disulfide + H2O <=> GDP + Thioredoxin (R02019, EC 1.17.4.1). Catalysed by ribonucleoside-diphosphate reductase subunit M1: RRM1; ribonucleoside-diphosphate reductase subunit M2: RRM2B, RRM2.
(4) dGDP <=> dGTP. ATP + dGDP <=> ADP + dGTP (R01857, EC 2.7.4.6). Catalysed by adenylate/nucleoside-diphosphate kinase: AK9.
(5) New starting compound: CDP <=> dCDP. dCDP + Thioredoxin disulfide + H2O <=> Thioredoxin + CDP (R02024, EC 1.17.4.1). Catalysed by ribonucleoside-diphosphate reductase subunit M1: RRM1; ribonucleoside-diphosphate reductase subunit M2: RRM2B, RRM2.
(6) dCDP <=> dCTP. ATP + dCDP <=> ADP + dCTP (R02326, EC 2.7.4.6). Catalysed by adenylate/nucleoside-diphosphate kinase: AK9.
(7) New starting compound: UDP <=> dUDP. dUDP + Thioredoxin disulfide + H2O <=> Thioredoxin + UDP (R02018, EC 1.17.4.1). Catalysed by ribonucleoside-diphosphate reductase subunit M1: RRM1; ribonucleoside-diphosphate reductase subunit M2: RRM2B, RRM2.
(8) dUDP <=> dUTP. ATP + dUDP <=> ADP + dUTP (R02331, EC 2.7.4.6). Catalysed by adenylate/nucleoside-diphosphate kinase: AK9.

[Gluconeogenesis, oxaloacetate => fructose-6P (module M00003, complete in this genome)]
(1) Oxaloacetate <=> Phosphoenolpyruvate. GTP + Oxaloacetate <=> GDP + Phosphoenolpyruvate + CO2 (R00431, EC 4.1.1.32). Catalysed by phosphoenolpyruvate carboxykinase (GTP): PCK1 (139599537). Alternatively: ITP + Oxaloacetate <=> IDP + Phosphoenolpyruvate + CO2 (R00726, EC 4.1.1.32). Catalysed by phosphoenolpyruvate carboxykinase (GTP): PCK1.
(2) Phosphoenolpyruvate <=> 2-Phospho-D-glycerate. Reaction R00658 (ENO2, ENO1, ENO4), as in step 9 of module M00001.
(3) 2-Phospho-D-glycerate <=> 3-Phospho-D-glycerate. Reaction R01518 (PGAM1, BPGM), as in step 8 of module M00001.
(4) 3-Phospho-D-glycerate <=> 3-Phospho-D-glyceroyl phosphate. Reaction R01512 (PGK1), as in step 7 of module M00001.
(5) 3-Phospho-D-glyceroyl phosphate <=> D-Glyceraldehyde 3-phosphate. Reaction R01061 (GAPDH), as in step 6 of module M00001.
(6) D-Glyceraldehyde 3-phosphate <=> Glycerone phosphate. Reaction R01015 (TPI1), as in step 5 of module M00001.
(7) Glycerone phosphate + D-Glyceraldehyde 3-phosphate <=> D-Fructose 1,6-bisphosphate. Reaction R01068 (ALDOC, 139604586), as in step 4 of module M00001.
(8) D-Fructose 1,6-bisphosphate <=> D-Fructose 6-phosphate. Reaction R00762.

[Glucuronate pathway (uronate pathway) (module M00014, complete in this genome)]
(1) UDP-glucose <=> UDP-glucuronate. UDP-glucose + H2O + 2 NAD+ <=> UDP-glucuronate + 2 NADH + 2 H+ (R00286, EC 1.1.1.22). Catalysed by UDPglucose 6-dehydrogenase: UGDH (139592512).
(2) UDP-glucuronate <=> beta-D-Glucuronoside. UDP-glucuronate + ROH <=> UDP + beta-D-Glucuronoside (R01383, EC 2.4.1.17). Catalysed by glucuronosyltransferase: 139585362, 139585368, 139585370, 139585374, 139585375.
(3) beta-D-Glucuronoside <=> D-Glucuronate. H2O + beta-D-Glucuronoside <=> D-Glucuronate + Alcohol (R01478, EC 3.2.1.31). Catalysed by beta-glucuronidase: GUSB (139600135); klotho: KL (139593245).
(4) D-Glucuronate <=> L-Gulonate. L-Gulonate + NADP+ <=> D-Glucuronate + NADPH + H+ (R01481, EC 1.1.1.2). Catalysed by alcohol dehydrogenase (NADP+): AKR1A1 (139594460).
(5) L-Gulonate <=> 3-Dehydro-L-gulonate. L-Gulonate + NAD+ <=> 3-Dehydro-L-gulonate + NADH + H+ (R02640, EC 1.1.1.45). Catalysed by L-gulonate 3-dehydrogenase: CRYL1 (139593305).
(6) 3-Dehydro-L-gulonate <=> L-Xylulose. Reaction R01905.
(7) L-Xylulose <=> Xylitol. Xylitol + NADP+ <=> L-Xylulose + NADPH + H+ (R01904, EC 1.1.1.10). Catalysed by L-xylulose reductase: DCXR (139602017).
(8) Xylitol <=> D-Xylulose. Xylitol + NAD+ <=> D-Xylulose + NADH + H+ (R01896, EC 1.1.1.14). Catalysed by L-iditol 2-dehydrogenase: SORD (139597043).
(9) D-Xylulose <=> D-Xylulose 5-phosphate. ATP + D-Xylulose <=> ADP + D-Xylulose 5-phosphate (R01639, EC 2.7.1.17). Catalysed by xylulokinase: XYLB (139590797).

[Heparan sulfate degradation (module M00078, complete in this genome)]
(1) Heparan sulfate <=> (GlcA)2 (GlcN)1 (GlcNAc)1 (LIdoA)1 (S)4. Heparan sulfate + H2O <=> Heparan sulfate + G13034 (R07811, EC 3.2.1.166, 3.2.1.-). Catalysed by heparanase: HPSE (139592068); heparanase 2: HPSE2 (139599227).
(2) (GlcA)2 (GlcN)1 (GlcNAc)1 (LIdoA)1 (S)4 <=> (GlcA)2 (GlcN)1 (GlcNAc)1 (LIdoA)1 (S)3. G13034 + H2O <=> G13035 + Sulfate (R07812, EC 3.1.6.13). Catalysed by iduronate 2-sulfatase: IDS (139597320).
(3) (GlcA)2 (GlcN)1 (GlcNAc)1 (LIdoA)1 (S)3 <=> (GlcA)2 (GlcN)1 (GlcNAc)1 (S)3. G13035 + H2O <=> G13036 + L-Iduronic acid (R07813, EC 3.2.1.76). Catalysed by L-iduronidase: IDUA (139588888).
(4) (GlcA)2 (GlcN)1 (GlcNAc)1 (S)3 <=> (GlcA)2 (GlcN)1 (GlcNAc)1 (S)2. G13036 + H2O <=> G13037 + Sulfate (R07814, EC 3.10.1.1). Catalysed by N-sulfoglucosamine sulfohydrolase: SGSH (139601945).
